Path2Models BMID000000142558: Glutathione metabolism
Organism: Bacillus amyloliquefaciens IT-45
12 reactions and 8 genes.
The model assigns no subsystems; reactions are grouped by the KEGG pathway of their KEGG reaction, so a group may be only a fragment of its pathway. Arrows are two-way because the pipeline did not curate directions.

1. 6-phospho-D-gluconate:NADP+ 2-oxidoreductase (decarboxylating), EC 1.1.1.-, 1.1.1.44
   CO(2) + D-ribulose 5-phosphate(2-) + NADPH <=> 6-phosphonatooxy-D-gluconate + NADP(+)  (intracellular)
   Genes: KSO_008310

2. D-glucose-6-phosphate:NADP+ 1-oxidoreductase, EC 1.1.1.49
   H(+) + 6-O-phosphono-D-glucono-1,5-lactone + NADPH <=> NADP(+) + beta-D-glucose 6-phosphate(2-)  (intracellular)
   Genes: KSO_008315

3. Isocitrate:NADP+ oxidoreductase (decarboxylating), EC 1.1.1.42
   CO(2) + 2-oxoglutarate + NADPH <=> NADP(+) + isocitrate(3-)  (intracellular)
   Genes: KSO_005945

4. S-adenosylmethioninamine:spermidine 3-aminopropyltransferase, EC 2.5.1.16, 2.5.1.22
   H(+) + 5'-S-methyl-5'-thioadenosine + spermine(4+) <=> spermidine(3+) + S-adenosylmethioninaminium  (intracellular)
   Genes: KSO_001730

5. S-adenosylmethioninamine:putrescine 3-aminopropyltransferase, EC 2.5.1.16
   H(+) + spermidine(3+) + 5'-S-methyl-5'-thioadenosine <=> putrescine + S-adenosylmethioninaminium  (intracellular)
   Genes: KSO_001730

6. S-adenosylmethioninamine:cadaverine 3-aminopropyltransferase, EC 2.5.1.16
   H(+) + 5'-S-methyl-5'-thioadenosine + aminopropylcadaverine <=> S-adenosylmethioninaminium + cadaverine  (intracellular)
   Genes: KSO_001730

7. (5-Glutamyl)-peptide:amino-acid 5-glutamyltransferase, EC 2.3.2.2
   H2O + R-S-Glutathione <=> H(+) + R-S-Cysteinylglycine + L-glutamate  (intracellular)
   Genes: KSO_002435 or KSO_010095

8. R04951, EC 3.4.11.1, 3.4.11.2, 3.4.11.23, 3.4.13.-
   H2O + R-S-Cysteinylglycine <=> S-alkyl-L-cysteine + glycine  (intracellular)
   Genes: KSO_004595

9. L-cysteinylglycine dipeptidase, EC 3.4.11.1, 3.4.11.2, 3.4.11.23, 3.4.13.-, 3.4.13.18, 3.4.13.3
   H2O + L-cysteinylglycine <=> glycine + L-cysteine zwitterion  (intracellular)
   Genes: KSO_004595

10. glutathione gamma-glutamylaminopeptidase, EC 2.3.2.2, 3.4.11.4, 3.4.19.13
   H2O + glutathione <=> L-cysteinylglycine + L-glutamate  (intracellular)
   Genes: KSO_002435 or KSO_010095

11. glutathione:L-amino-acid 5-glutamyltransferase, EC 2.3.2.2
   H(+) + an L-amino acid + glutathione <=> 5-L-glutamyl amino acid + L-cysteinylglycine  (intracellular)
   Genes: KSO_002435 or KSO_010095

12. glutathione:hydrogen-peroxide oxidoreductase, EC 1.11.1.9
   hydrogen peroxide + 2 glutathione <=> glutathione disulfide(2-) + 2 H2O  (intracellular)
   Genes: KSO_009415

Genes: KSO_008310, KSO_008315, KSO_001730, KSO_002435, KSO_010095, KSO_009415, KSO_005945, KSO_004595